Pathway: Flagellar assembly - Planococcus sp. 11815
KEGG pathway plao02040
Organism: Planococcus sp. 11815 (Prokaryotes > Bacteria > Bacilli > Planococcus)
Derived from the reference map by orthology, which does not show that the pathway is active here.
Only part of this genome's gene assignments is listed here.
Class: Cellular Processes > Cell motility

Genes
rpoD (M1Q06_07735): RNA polymerase primary sigma factor [K03086]
